One subsystem of Path2Models BMID000000140499, a genome-scale metabolic model of Bacillus cereus (strain AH820): 12 reactions and 26 genes.
The model assigns no subsystems; reactions are grouped by the KEGG pathway of their KEGG reaction, so a group may be only a fragment of its pathway. Arrows are two-way because the pipeline did not curate directions.

1. (S)-3-Hydroxybutanoyl-CoA hydro-lyase, EC 4.2.1.-, 4.2.1.116, 4.2.1.17, 4.2.1.55
   H2O + crotonoyl-CoA(4-) ⇌ (S)-3-hydroxybutanoyl-CoA(4-)  (intracellular)
   Genes: BCAH820_4636 or BCAH820_3042 or MetaCyc_GHSL_990_MONOMER or MetaCyc_GHSL_2577_MONOMER or MetaCyc_GHSL_3550_MONOMER or MetaCyc_GHSL_4649_MONOMER

2. (S)-3-Hydroxybutanoyl-CoA:NADP+ oxidoreductase, EC 1.1.1.157, 1.1.1.35
   H(+) + acetoacetyl-CoA(4-) + NADPH ⇌ (S)-3-hydroxybutanoyl-CoA(4-) + NADP(+)  (intracellular)
   Genes: BCAH820_3043 or BCAH820_5436 or BCAH820_5118

3. Acetyl-CoA:acetyl-CoA C-acetyltransferase, EC 2.3.1.16, 2.3.1.9
   CoA + acetoacetyl-CoA(4-) ⇌ 2 acetyl-CoA(4-)  (intracellular)
   Genes: BCAH820_3041 or BCAH820_3638 or BCAH820_4043 or BCAH820_5437

4. R05586, EC 2.3.1.-
   CoA + 3-oxopimeloyl-CoA(5-) ⇌ acetyl-CoA(4-) + glutaryl-CoA(5-)  (intracellular)
   Genes: BCAH820_1437

5. Succinyl-CoA:acetyl-CoA C-acyltransferase, EC 2.3.1.-, 2.3.1.16, 2.3.1.174
   CoA + 3-oxoadipyl-CoA(5-) ⇌ acetyl-CoA(4-) + succinyl-CoA(5-)  (intracellular)
   Genes: BCAH820_5117

6. acetaldehyde:NAD+ oxidoreductase (CoA-acetylating), EC 1.2.1.10
   H(+) + NADH(2-) + acetyl-CoA(4-) ⇌ CoA + acetaldehyde + NAD(+)  (intracellular)
   Genes: BCAH820_4451 or MetaCyc_GHSL_2327_MONOMER

7. 4-Hydroxybenzoyl-CoA hydrolase, EC 3.1.2.23
   H2O + 4-hydroxybenzoyl-CoA(4-) ⇌ H(+) + CoA + 4-hydroxybenzoate  (intracellular)
   Genes: MetaCyc_GHSL_3052_MONOMER or MetaCyc_GHSL_3630_MONOMER or MetaCyc_GHSL_4640_MONOMER

8. 2-Carboxy-2,5-dihydro-5-oxofuran-2-acetate lyase (decyclizing), EC 5.5.1.2
   H(+) + 3-carboxy-cis,cis-muconate(3-) ⇌ 2-(carboxylatomethyl)-5-oxo-2,5-dihydro-2-furoate(2-)  (intracellular)
   Genes: MetaCyc_GHSL_332_MONOMER

9. 4-Carboxymuconolactone carboxy-lyase, EC 4.1.1.44
   H(+) + 2-(carboxylatomethyl)-5-oxo-2,5-dihydro-2-furoate(2-) ⇌ CO(2) + 5-oxo-4,5-dihydro-2-furylacetate  (intracellular)
   Genes: BCAH820_1975 or MetaCyc_GHSL_5899_MONOMER or MetaCyc_GHSL_1989_MONOMER or MetaCyc_GHSL_2848_MONOMER

10. 4-carboxymethylbut-3-en-4-olide enol-lactonohydrolase, EC 3.1.1.24
   H2O + 5-oxo-4,5-dihydro-2-furylacetate ⇌ H(+) + 3-oxoadipate  (intracellular)

11. Protocatechuate:oxygen 3,4-oxidoreductase (decyclizing), EC 1.13.11.3
   2 H(+) + 3-carboxy-cis,cis-muconate(3-) ⇌ 3,4-dihydroxybenzoate + dioxygen  (intracellular)

12. R03966, EC 5.3.2.-, 5.3.2.6
   (3E)-2-oxohex-3-enedioate ⇌ (3E)-2-oxohex-3-enedioate  (intracellular)
   Genes: BCAH820_5470

Genes: BCAH820_4636, BCAH820_3042, MetaCyc_GHSL_990_MONOMER, MetaCyc_GHSL_2577_MONOMER, MetaCyc_GHSL_3550_MONOMER, MetaCyc_GHSL_4649_MONOMER, BCAH820_3041, BCAH820_3638, BCAH820_4043, BCAH820_5437, BCAH820_1975, MetaCyc_GHSL_5899_MONOMER, MetaCyc_GHSL_1989_MONOMER, MetaCyc_GHSL_2848_MONOMER, BCAH820_1437, BCAH820_3043, BCAH820_5436, BCAH820_5118, BCAH820_5117, BCAH820_5470, BCAH820_4451, MetaCyc_GHSL_2327_MONOMER, MetaCyc_GHSL_3052_MONOMER, MetaCyc_GHSL_3630_MONOMER, MetaCyc_GHSL_4640_MONOMER, MetaCyc_GHSL_332_MONOMER

Subsystem: Benzoate degradation